Geobacter sulfurreducens PCA (Dengtongchu/Genome-metabolic-model): Cholesterol degradation
Organism: Geobacter sulfurreducens PCA
29 reactions and 1 gene.
The model file names no subsystems; reactions are grouped by the subsystem or pathway that their identifiers have in BiGG, VMH, KEGG or MetaCyc, so a group may be only a fragment of its pathway.

- Chsterol c + NAD+ -> Cholest-4-en-3-one + H+ + NADH in the cytosol. MNXR19104, encoded by AAR33410_1.
- Cholest-4-en-3-one + NADH + O2 -> H+ + H2O + 26-Hydroxycholest-4-en-3-one + NAD+ in the cytosol. MNXR19061, no gene assigned.
- 26-Hydroxycholest-4-en-3-one + NAD+ -> H+ + NADH + 26-Oxocholest-4-en-3-one in the cytosol. CYP2, no gene assigned.
- H+ + NADH + O2 + 26-Oxocholest-4-en-3-one -> 26-Carboxycholest-4-en-3-one + H2O + NAD+ in the cytosol. CYP3, no gene assigned.
- ATP + 26-Carboxycholest-4-en-3-one + CoA + 3 H+ -> ADP + CoA-cholest-4-en-3-one C8 side chain + Phosphate in the cytosol. MNXR86378, no gene assigned.
- CoA-cholest-4-en-3-one C8 side chain + FAD -> CoA-24-ene-cholest-4-en-3-one C8 side chain + FADH2 in the cytosol. MNXR87732, no gene assigned.
- CoA-24-ene-cholest-4-en-3-one C8 side chain + H2O <-> CoA-24-hydroxy-cholest-4-en-3-one C8 side chain in the cytosol. ECHA191, no gene assigned.
- CoA-24-hydroxy-cholest-4-en-3-one C8 side chain + NAD+ -> H+ + NADH + CoA-24-one-cholest-4-en-3-one C8 side chain in the cytosol. FADB2, no gene assigned.
- CoA + CoA-24-one-cholest-4-en-3-one C8 side chain -> CoA-cholest-4-en-3-one C5 side chain + Propanoyl-CoA in the cytosol. MNXR76950, no gene assigned.
- CoA-cholest-4-en-3-one C5 side chain + FAD -> CoA-22-ene-cholest-4-en-3-one C5 side chain + FADH2 in the cytosol. MNXR87732, no gene assigned.
- CoA-22-ene-cholest-4-en-3-one C5 side chain + H2O <-> CoA-22-hydroxy-cholest-4-en-3-one C5 side chain in the cytosol. ECHA192, no gene assigned.
- CoA-22-hydroxy-cholest-4-en-3-one C5 side chain + NAD+ -> H+ + NADH + CoA-22-one-cholest-4-en-3-one C5 side chain in the cytosol. FADB3, no gene assigned.
- CoA + CoA-22-one-cholest-4-en-3-one C5 side chain -> Acetyl-CoA + CoA-cholest-4-en-3-one C3 side chain in the cytosol. MNXR22325, no gene assigned.
- CoA-cholest-4-en-3-one C3 side chain + FAD + H+ -> CoA-20-ene-cholest-4-en-3-one C5 side chain + FADH2 in the cytosol. MNXR87738, no gene assigned.
- CoA-20-ene-cholest-4-en-3-one C5 side chain + H2O <-> CoA-20-hydroxy-cholest-4-en-3-one C5 side chain in the cytosol. ECHA193, no gene assigned.
- CoA-20-hydroxy-cholest-4-en-3-one C5 side chain -> Androst-4-ene-3,17-dione + 4 H+ + Propanoyl-CoA in the cytosol. MNXR76960, no gene assigned.
- Androst-4-ene-3,17-dione + NAD+ -> Androsta-1,4-diene-3,17-dione + H+ + NADH in the cytosol. MNXR85993, no gene assigned.
- Androsta-1,4-diene-3,17-dione + H+ + NADH + O2 -> 9alpha-Hydroxyandrosta-1,4-diene-3,17-dione + H2O + NAD+ in the cytosol. R09860, no gene assigned.
- 9alpha-Hydroxyandrosta-1,4-diene-3,17-dione -> Secophenol in the cytosol. MNXR19078, no gene assigned.
- Secophenol + Reduced FMN + O2 -> 3,4-Dihydroxy-9,10-secoandrosta-1,3,5(10)-triene-9,17-dione + FMN C17H19N4O9P + H2O in the cytosol. MNXR75761, no gene assigned.
- 3,4-Dihydroxy-9,10-secoandrosta-1,3,5(10)-triene-9,17-dione + O2 -> 9,10-disecoandrosta-1(10),2-dien-4-oate in the cytosol. R04597, no gene assigned.
- 9,10-disecoandrosta-1(10),2-dien-4-oate + H2O -> (2Z,4Z)-2-Hydroxyhexa-2,4-dienoic acid + 3-[(3aS,4S,7aS)-7a-Methyl-1,5-dioxo-octahydro-1H-inden-4-yl]propanoic acid in the cytosol. MNXR76953, no gene assigned.
- H2O + (2Z,4Z)-2-Hydroxyhexa-2,4-dienoic acid -> 4-Hydroxy-2-oxohexanoic acid + H+ in the cytosol. R09960, no gene assigned.
- H+ + 3-[(3aS,4S,7aS)-7a-Methyl-1,5-dioxo-octahydro-1H-inden-4-yl]propanoic acid + NADH -> 3-[(3aS,4S,7aS)-7a-Methyl-1-hydroxy-5-oxo-octahydro-1H-inden-4-yl]propanoic acid + NAD+ in the cytosol. HIPA, no gene assigned.
- 3-[(3aS,4S,7aS)-7a-Methyl-1-hydroxy-5-oxo-octahydro-1H-inden-4-yl]propanoic acid + ATP + CoA + 3 H+ -> 5-hydroxy-3-[(3aS,4S,5R,7aS)-7a-methyl-1,5-dioxo-octahydro-1H-inden-4-yl]propanoyl-CoA + AMP + Diphosphate in the cytosol. IPDAB, no gene assigned.
- 5-hydroxy-3-[(3aS,4S,5R,7aS)-7a-methyl-1,5-dioxo-octahydro-1H-inden-4-yl]propanoyl-CoA + FAD -> FADH2 + (2E)-3-[(3aS,4S,5R,7aS)-5-hydroxy-7a-methyl-1-oxo-octahydro-1H-inden-4-yl]prop-2-enoyl-CoA in the cytosol. MNXR87739, no gene assigned.
- H2O + (2E)-3-[(3aS,4S,5R,7aS)-5-hydroxy-7a-methyl-1-oxo-octahydro-1H-inden-4-yl]prop-2-enoyl-CoA -> 3-[(3aS,4S,5R,7aS)-5-hydroxy-7a-methyl-1-oxo-octahydro-1H-inden-4-yl]-3-hydroxypropanoyl-CoA in the cytosol. MNXR84970, no gene assigned.
- 3-[(3aS,4S,5R,7aS)-5-hydroxy-7a-methyl-1-oxo-octahydro-1H-inden-4-yl]-3-hydroxypropanoyl-CoA + NAD+ -> H+ + 3-[(3aS,4S,5R,7aS)-5-hydroxy-7a-methyl-1-oxo-octahydro-1H-inden-4-yl]-3-oxopropanoyl-CoA + NADH in the cytosol. MNXR22345, no gene assigned.
- H2O + 3-[(3aS,4S,5R,7aS)-5-hydroxy-7a-methyl-1-oxo-octahydro-1H-inden-4-yl]-3-oxopropanoyl-CoA -> Acetyl-CoA + 3-[(3aS,4S,5R,7aS)-5-hydroxy-7a-methyl-1-oxo-octahydro-1H-indene-4-carboxylate in the cytosol. HIAA, no gene assigned.